Arnold2014_fum2_Cold_Loopless_tpt1 (HAHerrmann/FluxSamplingCol0Fum2): sulfur assimilation
Organism: Arabidopsis thaliana
4 reactions and 11 genes.

1. ATP sulfurylase (ATPSL_h), EC 2.7.7.4
   Adenosine triphosphate + Sulfate => Adenosine 5-phosphosulfate + Diphosphate, Pyrophosphate  (chloroplast)
   Genes: 4*(APS1 [AT3G22890] or APS2 [AT1G19920] or APS3 [AT4G14680] or APS4 [AT5G43780]) Closed in the default model.

2. APS reductase (APSR_h), EC 1.8.4.9
   Adenosine 5-phosphosulfate + 2 Glutathione => Sulfite + Glutathione disulfide + H+, proton + Adenosine 5-phosphate  (chloroplast)
   Genes: APR1 [AT4G04610] or APR2 [AT1G62180] or APR3 [AT4G21990] Closed in the default model.

3. GSSG reductase (GSSGR_h), EC 1.8.1.7
   H+, proton + Glutathione disulfide + Nicotinamide adenine dinucleotide phosphate - reduced => Nicotinamide adenine dinucleotide phosphate + 2 Glutathione  (chloroplast)
   Genes: 2*(GR [AT3G54660]) Closed in the default model.

4. SO3 reductase (SO3R_h), EC 1.8.7.1
   3 Reduced ferredoxin + Sulfite + 7 H+, proton => 3 Oxidized ferredoxin + Hydrogen sulfide + 3 H2O, water  (chloroplast)
   Genes: SIR [AT5G04590] Closed in the default model.

Genes: 4*, APS1, APS2, APS3, APS4, APR1, APR2, APR3, 2*, GR, SIR